Glutamate metabolism in Achromobacter xylosoxidans
Subsystem of Achromobacter xylosoxidans GCA_001038045.1 (cristalzucsd/Achromobacter_xylosoxidans), a genome-scale metabolic model of Achromobacter xylosoxidans. It holds 6 reactions and 12 genes.
The model file names no subsystems; reactions are grouped by the subsystem or pathway that their identifiers have in BiGG, VMH, KEGG or MetaCyc, so a group may be only a fragment of its pathway.

1. Glutaminase (GLUNpp), EC 6.3.5.2, 4.3.3.6, 6.3.5.5, 1.4.7.1, 6.3.5.4, 3.5.1.2, 6.3.4.2, 1.4.1.13, 3.5.1.38
   H2O + L-Glutamine => Ammonium + L-Glutamate  (periplasm)
   Genes: (G_KMJ89859__46__1 and G_KMJ89860__46__1) or G_KMJ87376__46__1 or G_KMJ90184__46__1 or G_KMJ91711__46__1 or G_KMJ88082__46__1 or G_KMJ88083__46__1 or G_KMJ90732__46__1

2. Glutaminase (GLUN), EC 6.3.5.2, 4.3.3.6, 6.3.5.5, 1.4.7.1, 6.3.5.4, 3.5.1.2, 6.3.4.2, 1.4.1.13, 3.5.1.38
   L-Glutamine + H2O => Ammonium + L-Glutamate  (cytoplasm)
   Genes: (G_KMJ89859__46__1 and G_KMJ89860__46__1) or G_KMJ87376__46__1 or G_KMJ90184__46__1 or G_KMJ91711__46__1 or G_KMJ88082__46__1 or G_KMJ88083__46__1 or G_KMJ90732__46__1

3. Glutamate Decarboxylase (GLUDC), EC 4.1.1.15
   H+ + L-Glutamate => 4-Aminobutanoate + CO2  (cytoplasm)
   Genes: G_KMJ90282__46__1

4. Glutamate dehydrogenase (NADP) (GLUDy), EC 1.4.1.13, 1.4.1.3, 1.4.1.4
   Nicotinamide adenine dinucleotide phosphate + L-Glutamate + H2O <=> 2-Oxoglutarate + H+ + Ammonium + Nicotinamide adenine dinucleotide phosphate - reduced  (cytoplasm)
   Genes: G_KMJ91110__46__1 or G_KMJ89266__46__1 or (G_KMJ89859__46__1 and G_KMJ89860__46__1)

5. Glutamate synthase (NADPH) (GLUSy), EC 1.4.1.13
   2-Oxoglutarate + H+ + L-Glutamine + Nicotinamide adenine dinucleotide phosphate - reduced => Nicotinamide adenine dinucleotide phosphate + 2 L-Glutamate  (cytoplasm)
   Genes: G_KMJ89859__46__1 and G_KMJ89860__46__1

6. Glutamine synthetase (GLNS), EC 6.3.1.2
   Ammonium + ATP + L-Glutamate => H+ + ADP + Phosphate + L-Glutamine  (cytoplasm)
   Genes: G_KMJ87523__46__1